Glucosinolate biosynthesis in Listeria monocytogenes Finland 1998
Subsystem of Path2Models BMID000000142673, a genome-scale metabolic model of Listeria monocytogenes Finland 1998. It holds 3 reactions and 1 gene.
The model assigns no subsystems; reactions are grouped by the KEGG pathway of their KEGG reaction, so a group may be only a fragment of its pathway. Arrows are two-way because the pipeline did not curate directions.

1. L-Valine:2-oxoglutarate aminotransferase, EC 2.6.1.42, 2.6.1.6
   3-methyl-2-oxobutanoate + L-glutamate ⇌ L-valine zwitterion + 2-oxoglutarate  (intracellular)
   Genes: LMLG_2703

2. L-Isoleucine:2-oxoglutarate aminotransferase, EC 2.6.1.42, 2.6.1.67
   2-oxoglutarate + L-isoleucine zwitterion ⇌ (S)-3-methyl-2-oxovalerate + L-glutamate  (intracellular)
   Genes: LMLG_2703

3. L-Leucine:2-oxoglutarate aminotransferase, EC 2.6.1.42, 2.6.1.6, 2.6.1.67
   4-methyl-2-oxopentanoate + L-glutamate ⇌ L-leucine zwitterion + 2-oxoglutarate  (intracellular)
   Genes: LMLG_2703